. (ModelSEED/MicrobiomeNotebooks): Fructose and mannose metabolism
Organism: Segatella buccae D17
9 reactions and 6 genes.
The model file names no subsystems; reactions are grouped by the subsystem or pathway that their identifiers have in BiGG, VMH, KEGG or MetaCyc, so a group may be only a fragment of its pathway.

1. D-Fructose 1-phosphate D-glyceraldehyde-3-phosphate-lyase, EC 4.1.2.13
   D-fructose-1-phosphate <-> Glycerone-phosphate + D-Glyceraldehyde  (cytosol)
   Genes: HGDLEC_09850

2. L-Rhamnulose-1-phosphate lactaldehyde-lyase, EC 4.1.2.19
   L-Rhamnulose 1-phosphate <-> Glycerone-phosphate + L-Lactaldehyde  (cytosol)
   Genes: HGDLEC_05195

3. L-Rhamnose ketol-isomerase, EC 5.3.1.14
   L-Rhamnose <-> L-Rhamnulose  (cytosol)
   Genes: HGDLEC_05185

4. ATP:L-rhamnulose 1-phosphotransferase, EC 2.7.1.5
   ATP + L-Rhamnulose -> ADP + H+ + L-Rhamnulose 1-phosphate  (cytosol)
   Genes: HGDLEC_05180

5. L-Rhamnose ketol-isomerase, EC 5.3.1.14
   beta-L-Rhamnose <-> L-Rhamnulose  (cytosol)
   Genes: HGDLEC_05185

6. L-Rhamnose ketol-isomerase, EC 5.3.1.14
   alpha-L-Rhamnose <-> L-Rhamnulose  (cytosol)
   Genes: HGDLEC_05185

7. D-Mannose 6-phosphate 1,6-phosphomutase, EC 5.4.2.8
   D-mannose-6-phosphate <-> D-Mannose1-phosphate  (cytosol)
   Genes: HGDLEC_04085

8. GTP:alpha-D-mannose-1-phosphate guanylyltransferase, EC 2.7.7.13
   GTP + D-Mannose1-phosphate -> PPi + GDP-mannose  (cytosol)
   Genes: HGDLEC_09065

9. GDP:D-mannose-1-phosphate guanylyltransferase, EC 2.7.7.22
   GDP + D-Mannose1-phosphate -> Phosphate + GDP-mannose  (cytosol)
   Genes: HGDLEC_09065